A KEGG organism pathway
Organism: Helicobacter pylori 52 (Prokaryotes > Bacteria > Campylobacterota > Helicobacter) (part 2 of 2)
Projected from a reference pathway through KEGG orthologs, so not all of it need apply to this organism.

[Further reactions]
- trans,trans-Farnesyl diphosphate <=> all-trans-Octaprenyl diphosphate. trans,trans-Farnesyl diphosphate + 5 Isopentenyl diphosphate <=> all-trans-Octaprenyl diphosphate + 5 Diphosphate (R09248, EC 2.5.1.90). Catalysed by octaprenyl-diphosphate synthase: HPKB_0250.
- Acyl-carrier protein + Malonyl-CoA <=> Malonyl-[acyl-carrier protein]. Malonyl-CoA + Acyl-carrier protein <=> CoA + Malonyl-[acyl-carrier protein] (R01626, EC 2.3.1.39). Catalysed by [acyl-carrier-protein] S-malonyltransferase: fabD (HPKB_0102).
- Acetyl-CoA <=> Malonyl-CoA. ATP + Acetyl-CoA + HCO3- <=> ADP + Orthophosphate + Malonyl-CoA (R00742, EC 6.4.1.2). Catalysed by acetyl-CoA carboxylase, biotin carboxylase subunit: HPKB_1013; acetyl-CoA carboxylase carboxyl transferase subunit alpha: accA (HPKB_0786); acetyl-CoA carboxylase carboxyl transferase subunit beta: HPKB_0922; acetyl-CoA carboxylase biotin carboxyl carrier protein: HPKB_1012.
- Acetate <=> Acetyl-CoA. ATP + Acetate + CoA <=> AMP + Diphosphate + Acetyl-CoA (R00235, EC 6.2.1.1). Catalysed by acetyl-CoA synthetase: HPKB_0407.
- Malonyl-CoA <=> Dodecanoyl-[acyl-carrier protein]. Malonyl-CoA + Acetyl-CoA <=> Dodecanoyl-[acyl-carrier protein] (R11671). Catalysed by 3-oxoacyl-[acyl-carrier protein] reductase: fabG (HPKB_0783); enoyl-[acyl-carrier protein] reductase I: HPKB_0203; [acyl-carrier-protein] S-malonyltransferase: fabD.
- L-Aspartate <=> Oxaloacetate. L-Aspartate + 2-Oxoglutarate <=> Oxaloacetate + L-Glutamate (R00355, EC 2.6.1.1). Catalysed by aspartate aminotransferase: aspB.
- Pyruvate <=> Phosphoenolpyruvate. ATP + Pyruvate + H2O <=> AMP + Phosphoenolpyruvate + Orthophosphate (R00199, EC 2.7.9.2). Catalysed by pyruvate, water dikinase: ppsA (HPKB_0131).
- Pyruvate <=> Acetyl-CoA. 2 Reduced ferredoxin + Acetyl-CoA + CO2 + 2 H+ <=> 2 Oxidized ferredoxin + Pyruvate + CoA (R01196, EC 1.2.7.1, 1.2.7.11). Catalysed by pyruvate ferredoxin oxidoreductase alpha subunit: porA (HPKB_1041); pyruvate ferredoxin oxidoreductase beta subunit: porB (HPKB_1042); pyruvate ferredoxin oxidoreductase delta subunit: porD (HPKB_1040); pyruvate ferredoxin oxidoreductase gamma subunit: HPKB_1039; 2-oxoglutarate/2-oxoacid ferredoxin oxidoreductase subunit alpha: oorA (HPKB_0754); 2-oxoglutarate/2-oxoacid ferredoxin oxidoreductase subunit beta: oorB (HPKB_0753).
- 4-Coumarate <=> 4-Hydroxystyrene. 4-Coumarate <=> 4-Hydroxystyrene + CO2 (R02952, EC 4.1.1.102). Catalysed by flavin prenyltransferase: HPKB_1380.
- L-Tyrosine <=> 3-(4-Hydroxyphenyl)pyruvate. L-Tyrosine + 2-Oxoglutarate <=> 3-(4-Hydroxyphenyl)pyruvate + L-Glutamate (R00734, EC 2.6.1.1). Catalysed by aspartate aminotransferase: aspB.
- Dimethylallyl diphosphate <=> tRNA containing 6-isopentenyladenosine. Dimethylallyl diphosphate + tRNA adenine <=> Diphosphate + tRNA containing 6-isopentenyladenosine (R01122, EC 2.5.1.75). Catalysed by tRNA dimethylallyltransferase: miaA (HPKB_1313).
- Dimethylallyl diphosphate <=> 1-Hydroxy-2-methyl-2-butenyl 4-diphosphate. Dimethylallyl diphosphate + 2 Oxidized ferredoxin + H2O <=> 1-Hydroxy-2-methyl-2-butenyl 4-diphosphate + 2 Reduced ferredoxin + 2 H+ (R08210, EC 1.17.7.4). Catalysed by 4-hydroxy-3-methylbut-2-en-1-yl diphosphate reductase: ispH.
- Chorismate <=> 3-[(1-Carboxyvinyl)oxy]benzoate. Chorismate <=> 3-[(1-Carboxyvinyl)oxy]benzoate + H2O (R10666, EC 4.2.1.151). Catalysed by chorismate dehydratase: HPKB_0572.
- 3-[(1-Carboxyvinyl)oxy]benzoate <=> 6-Amino-6-deoxyfutalosine. S-Adenosyl-L-methionine + 3-[(1-Carboxyvinyl)oxy]benzoate + H2O <=> 6-Amino-6-deoxyfutalosine + L-Methionine + HCO3- (R10667, EC 2.5.1.120). Catalysed by aminodeoxyfutalosine synthase: HPKB_0690.
- 6-Amino-6-deoxyfutalosine <=> Dehypoxanthine futalosine. 6-Amino-6-deoxyfutalosine + H2O <=> Dehypoxanthine futalosine + Adenine (R10668, EC 3.2.2.30). Catalysed by adenosylhomocysteine/aminodeoxyfutalosine nucleosidase: HPKB_0101.
- Dehypoxanthine futalosine <=> Cyclic dehypoxanthine futalosine. Dehypoxanthine futalosine + S-Adenosyl-L-methionine <=> Cyclic dehypoxanthine futalosine + 5'-Deoxyadenosine + L-Methionine (R08588, EC 1.21.98.1). Catalysed by cyclic dehypoxanthinyl futalosine synthase: HPKB_0688.
- Cyclic dehypoxanthine futalosine <=> 1,4-Dihydroxy-6-naphthoate. Cyclic dehypoxanthine futalosine <=> 1,4-Dihydroxy-6-naphthoate + Glycerone (R08589, EC 4.1.99.29). Catalysed by 5,8-dihydroxy-2-naphthoate synthase: HPKB_0160.
- 6-Amino-6-deoxyfutalosine <=> Futalosine. 6-Amino-6-deoxyfutalosine + H2O <=> Futalosine + Ammonia (R10695, EC 3.5.4.40). Catalysed by aminodeoxyfutalosine deaminase: HPKB_0278.
- 2-Oxoglutarate <=> Succinyl-CoA. 2 Reduced ferredoxin + Succinyl-CoA + CO2 + 2 H+ <=> 2 Oxidized ferredoxin + 2-Oxoglutarate + CoA (R01197, EC 1.2.7.11, 1.2.7.3). Catalysed by 2-oxoglutarate/2-oxoacid ferredoxin oxidoreductase subunit alpha: oorA; 2-oxoglutarate/2-oxoacid ferredoxin oxidoreductase subunit beta: oorB; 2-oxoglutarate ferredoxin oxidoreductase subunit delta: oorD (HPKB_0755); 2-oxoglutarate ferredoxin oxidoreductase subunit gamma: oorC (HPKB_0752).
- Uroporphyrinogen I <=> Coproporphyrinogen I. Uroporphyrinogen I <=> Coproporphyrinogen I + 4 CO2 (R04972, EC 4.1.1.37). Catalysed by uroporphyrinogen decarboxylase: hemE.
- Heme <=> Biliverdin-IX-delta. Heme + 3 Reduced acceptor + 3 Oxygen <=> Biliverdin-IX-delta + CO + Fe2+ + 3 Acceptor + 3 H2O (R11816, EC 1.14.99.58). Catalysed by heme oxygenase (biliverdin-IX-beta and delta-forming): HPKB_0325.
- 3-Phospho-D-glycerate <=> 3-Phospho-D-glyceroyl phosphate. ATP + 3-Phospho-D-glycerate <=> ADP + 3-Phospho-D-glyceroyl phosphate (R01512, EC 2.7.2.3). Catalysed by phosphoglycerate kinase: pgk (HPKB_0056).
- 3-Phospho-D-glycerate <=> 3-Phosphonooxypyruvate. 3-Phospho-D-glycerate + NAD+ <=> 3-Phosphonooxypyruvate + NADH + H+ (R01513, EC 1.1.1.95). Catalysed by D-3-phosphoglycerate dehydrogenase / 2-oxoglutarate reductase: serA (HPKB_0986).
- L-Serine <=> Pyruvate. L-Serine <=> Pyruvate + Ammonia (R00220, EC 4.3.1.17). Catalysed by L-serine dehydratase: HPKB_0140.
- L-Serine <=> O-Phospho-L-serine. O-Phospho-L-serine + H2O <=> L-Serine + Orthophosphate (R00582, EC 3.1.3.3). Catalysed by phosphoserine phosphatase: HPKB_0692.
- L-Cystathionine <=> L-Homocysteine. L-Cystathionine + H2O <=> L-Homocysteine + Ammonia + Pyruvate (R01286, EC 4.4.1.13). Catalysed by cysteine-S-conjugate beta-lyase: HPKB_0119.
- 2-Oxo-5-methylthiopentanoic acid <=> Homomethionine. 2-Oxo-5-methylthiopentanoic acid + L-Amino acid <=> Homomethionine + 2-Oxo acid (R08622, EC 2.6.1.-). Catalysed by branched-chain amino acid aminotransferase: ilvE.
- 2-Phospho-D-glycerate <=> Phosphoenolpyruvate. 2-Phospho-D-glycerate <=> Phosphoenolpyruvate + H2O (R00658, EC 4.2.1.11). Catalysed by enolase 1/2/3: eno (HPKB_0162).
- 2-Phospho-D-glycerate <=> 3-Phospho-D-glycerate (R01518, EC 5.4.2.12). Catalysed by 2,3-bisphosphoglycerate-independent phosphoglycerate mutase: HPKB_0943.
- Ammonia <=> L-Glutamine. L-Glutamine + H2O <=> L-Glutamate + Ammonia (R00256, EC 6.3.5.5). Catalysed by carbamoyl-phosphate synthase large subunit: carB; carbamoyl-phosphate synthase small subunit: carA.
- L-Proline <=> (S)-1-Pyrroline-5-carboxylate. L-Proline + NAD+ <=> (S)-1-Pyrroline-5-carboxylate + NADH + H+ (R01248, EC 1.5.1.2). Catalysed by pyrroline-5-carboxylate reductase: HPKB_1088.
- L-Proline <=> (S)-1-Pyrroline-5-carboxylate. L-Proline + NADP+ <=> (S)-1-Pyrroline-5-carboxylate + NADPH + H+ (R01251, EC 1.5.1.2). Catalysed by pyrroline-5-carboxylate reductase: HPKB_1088.
- L-Proline <=> (S)-1-Pyrroline-5-carboxylate. L-Proline + Quinone <=> (S)-1-Pyrroline-5-carboxylate + Hydroquinone (R01253, EC 1.5.5.2). Catalysed by RHH-type transcriptional regulator, proline utilization regulon repressor / proline dehydrogenase / delta 1-pyrroline-5-carboxylate dehydrogenase: HPKB_0063.
- Phosphatidate <=> CDP-diacylglycerol. CDP-diacylglycerol + H2O <=> CMP + Phosphatidate (R01797, EC 3.6.1.26). Catalysed by CDP-diacylglycerol pyrophosphatase: cdh (HPKB_0478).
- CDP-diacylglycerol <=> Phosphatidylserine. CDP-diacylglycerol + L-Serine <=> CMP + Phosphatidylserine (R01800, EC 2.7.8.8). Catalysed by CDP-diacylglycerol---serine O-phosphatidyltransferase: HPKB_0380.
- Phosphatidylserine <=> Phosphatidylethanolamine. Phosphatidylserine <=> Phosphatidylethanolamine + CO2 (R02055, EC 4.1.1.65). Catalysed by phosphatidylserine decarboxylase: HPKB_0045.
- Phosphatidate <=> CDP-diacylglycerol. CTP + Phosphatidate <=> Diphosphate + CDP-diacylglycerol (R01799, EC 2.7.7.41). Catalysed by phosphatidate cytidylyltransferase: cdsA (HPKB_0224).
- Phosphatidate <=> 1-Acyl-sn-glycerol 3-phosphate. Phosphatidate + CoA <=> 1-Acyl-sn-glycerol 3-phosphate + Acyl-CoA (R02241, EC 2.3.1.51). Catalysed by 1-acyl-sn-glycerol-3-phosphate acyltransferase: plsC (HPKB_0053).
- 1,2-Diacyl-sn-glycerol <=> Phosphatidate. ATP + 1,2-Diacyl-sn-glycerol <=> ADP + Phosphatidate (R02240, EC 2.7.1.107). Catalysed by diacylglycerol kinase (ATP): HPKB_0648.
- Phosphatidylcholine <=> (9Z,12Z,15Z)-Octadecatrienoic acid. Phosphatidylcholine + H2O <=> 1-Acyl-sn-glycero-3-phosphocholine + (9Z,12Z,15Z)-Octadecatrienoic acid (R07859, EC 3.1.1.4). Catalysed by phospholipase A1/A2: HPKB_0838.
- Phosphatidylcholine <=> (9Z,12Z,15Z)-Octadecatrienoic acid. Phosphatidylcholine + H2O <=> 2-Acyl-sn-glycero-3-phosphocholine + (9Z,12Z,15Z)-Octadecatrienoic acid (R07860, EC 3.1.1.32). Catalysed by phospholipase A1/A2: HPKB_0838.
- ADP <=> ATP. ATP + NDP <=> ADP + Nucleoside triphosphate (R00331, EC 2.7.4.6). Catalysed by nucleoside-diphosphate kinase: HPKB_0206.
- S-Adenosylmethioninamine + Putrescine <=> Spermidine. S-Adenosylmethioninamine + Putrescine <=> 5'-Methylthioadenosine + Spermidine (R01920, EC 2.5.1.16). Catalysed by spermidine synthase: speE (HPKB_0514).
- sn-Glycerol 3-phosphate <=> Glycerone phosphate. sn-Glycerol 3-phosphate + NAD+ <=> Glycerone phosphate + NADH + H+ (R00842, EC 1.1.1.94). Catalysed by glycerol-3-phosphate dehydrogenase (NAD(P)+): HPKB_0933.
- sn-Glycerol 3-phosphate <=> Glycerone phosphate. sn-Glycerol 3-phosphate + NADP+ <=> Glycerone phosphate + NADPH + H+ (R00844, EC 1.1.1.94). Catalysed by glycerol-3-phosphate dehydrogenase (NAD(P)+): HPKB_0933.
- sn-Glycerol 3-phosphate <=> 1-Acyl-sn-glycerol 3-phosphate. Acyl phosphate + sn-Glycerol 3-phosphate <=> 1-Acyl-sn-glycerol 3-phosphate + Orthophosphate (R12241, EC 2.3.1.275). Catalysed by acyl phosphate:glycerol-3-phosphate acyltransferase: HPKB_1412.
- D-Ribulose 5-phosphate <=> D-Xylulose 5-phosphate (R01529, EC 5.1.3.1). Catalysed by ribulose-phosphate 3-epimerase: rpe (HPKB_1453).
- 2-Polyprenyl-6-methoxy-1,4-benzoquinone <=> 2-Polyprenyl-3-methyl-6-methoxy-1,4-benzoquinone. 2-Polyprenyl-6-methoxy-1,4-benzoquinone + S-Adenosyl-L-methionine <=> 2-Polyprenyl-3-methyl-6-methoxy-1,4-benzoquinone + S-Adenosyl-L-homocysteine (R08774). Catalysed by demethylmenaquinone methyltransferase / 2-methoxy-6-polyprenyl-1,4-benzoquinol methylase: ubiE.
- D-Fructose 1,6-bisphosphate <=> Glycerone phosphate + D-Glyceraldehyde 3-phosphate (R01068, EC 4.1.2.13). Catalysed by fructose-bisphosphate aldolase, class II: fba (HPKB_0183).
- D-Glyceraldehyde 3-phosphate <=> Glycerone phosphate (R01015, EC 5.3.1.1). Catalysed by triosephosphate isomerase (TIM): tpiA (HPKB_0202).
- D-Glyceraldehyde 3-phosphate <=> 3-Phospho-D-glyceroyl phosphate. D-Glyceraldehyde 3-phosphate + Orthophosphate + NAD+ <=> 3-Phospho-D-glyceroyl phosphate + NADH + H+ (R01061, EC 1.2.1.12). Catalysed by glyceraldehyde 3-phosphate dehydrogenase (phosphorylating): HPKB_0055, gapA (HPKB_0889).
- D-Glyceraldehyde 3-phosphate + D-Fructose 6-phosphate <=> D-Erythrose 4-phosphate + D-Xylulose 5-phosphate. D-Fructose 6-phosphate + D-Glyceraldehyde 3-phosphate <=> D-Erythrose 4-phosphate + D-Xylulose 5-phosphate (R01067, EC 2.2.1.1). Catalysed by transketolase: tktA (HPKB_0365).
- D-Glyceraldehyde 3-phosphate + Sedoheptulose 7-phosphate <=> D-Xylulose 5-phosphate + D-Ribose 5-phosphate. Sedoheptulose 7-phosphate + D-Glyceraldehyde 3-phosphate <=> D-Ribose 5-phosphate + D-Xylulose 5-phosphate (R01641, EC 2.2.1.1). Catalysed by transketolase: tktA.
- D-Ribose 5-phosphate <=> 5-Phospho-alpha-D-ribose 1-diphosphate. ATP + D-Ribose 5-phosphate <=> AMP + 5-Phospho-alpha-D-ribose 1-diphosphate (R01049, EC 2.7.6.1). Catalysed by ribose-phosphate pyrophosphokinase: prsA (HPKB_0606).
- D-Ribose 5-phosphate <=> D-Ribulose 5-phosphate (R01056, EC 5.3.1.6). Catalysed by ribose 5-phosphate isomerase B: rpiB (HPKB_0770).
- D-Glyceraldehyde 3-phosphate + Sedoheptulose 7-phosphate <=> D-Erythrose 4-phosphate + D-Fructose 6-phosphate. Sedoheptulose 7-phosphate + D-Glyceraldehyde 3-phosphate <=> D-Erythrose 4-phosphate + D-Fructose 6-phosphate (R08575, EC 2.2.1.2). Catalysed by transaldolase: HPKB_1399.
- D-Fructose 6-phosphate <=> D-Fructose 1,6-bisphosphate. D-Fructose 1,6-bisphosphate + H2O <=> D-Fructose 6-phosphate + Orthophosphate (R00762, EC 3.1.3.11). Catalysed by fructose-1,6-bisphosphatase I: HPKB_1454.
- Indole <=> L-Tryptophan. L-Serine + Indole <=> L-Tryptophan + H2O (R00674, EC 4.2.1.20). Catalysed by tryptophan synthase alpha chain: trpA; tryptophan synthase beta chain: trpB.
- L-Arginine <=> Urea + L-Ornithine. L-Arginine + H2O <=> L-Ornithine + Urea (R00551, EC 3.5.3.1). Catalysed by arginase: rocF (HPKB_1441).
- L-Arginine <=> Agmatine. L-Arginine <=> Agmatine + CO2 (R00566, EC 4.1.1.19). Catalysed by arginine decarboxylase: HPKB_0960.
- Agmatine <=> N-Carbamoylputrescine. Agmatine + H2O <=> N-Carbamoylputrescine + Ammonia (R01416, EC 3.5.3.12). Catalysed by agmatine deiminase: HPKB_1275.
- Agmatine <=> N1-[(S)-3-amino-3-carboxypropyl]agmatine. N1-[(S)-3-amino-3-carboxypropyl]agmatine + NADP+ + H2O <=> Agmatine + L-Aspartate 4-semialdehyde + NADPH + H+ (R13291, EC 1.5.1.55). Catalysed by carboxyaminopropylagmatine dehydrogenase: HPKB_1410.
- N1-[(S)-3-amino-3-carboxypropyl]agmatine <=> N1-(3-Aminopropyl)agmatine. N1-[(S)-3-amino-3-carboxypropyl]agmatine <=> N1-(3-Aminopropyl)agmatine + CO2 (R13284, EC 4.1.1.127). Catalysed by carboxyaminopropylagmatine decarboxylase: nspC (HPKB_0023).
- Prephenate <=> 3-(4-Hydroxyphenyl)pyruvate. Prephenate + NAD+ <=> 3-(4-Hydroxyphenyl)pyruvate + CO2 + NADH + H+ (R01728, EC 1.3.1.12). Catalysed by prephenate dehydrogenase: tyrA (HPKB_0028).
- Isocitrate <=> Oxalosuccinate. Isocitrate + NADP+ <=> Oxalosuccinate + NADPH + H+ (R01899, EC 1.1.1.42). Catalysed by isocitrate dehydrogenase: HPKB_1296.
- Oxalosuccinate <=> 2-Oxoglutarate. Oxalosuccinate <=> 2-Oxoglutarate + CO2 (R00268, EC 1.1.1.42). Catalysed by isocitrate dehydrogenase: HPKB_1296.
- (S)-Malate <=> Oxaloacetate. (S)-Malate + Quinone <=> Oxaloacetate + Hydroquinone (R00361, EC 1.1.5.4). Catalysed by malate dehydrogenase (quinone): HPKB_0098.
- (S)-Malate <=> Fumarate. (S)-Malate <=> Fumarate + H2O (R01082, EC 4.2.1.2). Catalysed by fumarate hydratase, class II: fumC (HPKB_1258).
- D-Glucose 1-phosphate <=> alpha-D-Glucose 6-phosphate (R00959, EC 5.4.2.2). Catalysed by phosphomannomutase / phosphoglucomutase: HPKB_1211.
- alpha-D-Glucose 6-phosphate <=> beta-D-Glucose 6-phosphate (R02739, EC 5.3.1.9). Catalysed by glucose-6-phosphate isomerase: HPKB_1096.
- beta-D-Glucose 6-phosphate <=> D-Glucono-1,5-lactone 6-phosphate. beta-D-Glucose 6-phosphate + NADP+ <=> D-Glucono-1,5-lactone 6-phosphate + NADPH + H+ (R02736, EC 1.1.1.363, 1.1.1.49). Catalysed by glucose-6-phosphate 1-dehydrogenase: HPKB_1031.
- D-Glucono-1,5-lactone 6-phosphate <=> 6-Phospho-D-gluconate. D-Glucono-1,5-lactone 6-phosphate + H2O <=> 6-Phospho-D-gluconate (R02035, EC 3.1.1.31). Catalysed by 6-phosphogluconolactonase: pgl (HPKB_1032).
- beta-D-Glucose 6-phosphate <=> D-Glucono-1,5-lactone 6-phosphate. beta-D-Glucose 6-phosphate + NAD+ <=> D-Glucono-1,5-lactone 6-phosphate + NADH + H+ (R10907, EC 1.1.1.363). Catalysed by glucose-6-phosphate 1-dehydrogenase: HPKB_1031.
- alpha-D-Glucose 6-phosphate <=> beta-D-Fructose 6-phosphate (R02740, EC 5.3.1.9). Catalysed by glucose-6-phosphate isomerase: HPKB_1096.
- alpha-D-Glucose 6-phosphate <=> D-Fructose 6-phosphate (R13199, EC 5.3.1.9). Catalysed by glucose-6-phosphate isomerase: HPKB_1096.
- D-Glucose 1-phosphate <=> D-Glucose 6-phosphate (R08639, EC 5.4.2.2). Catalysed by phosphomannomutase / phosphoglucomutase: HPKB_1211.
- D-Glucose 6-phosphate <=> D-Glucose. ATP + D-Glucose <=> ADP + D-Glucose 6-phosphate (R00299, EC 2.7.1.2). Catalysed by glucokinase: glk (HPKB_1033).
- D-Glucose 6-phosphate <=> D-Fructose 6-phosphate (R00771, EC 5.3.1.9). Catalysed by glucose-6-phosphate isomerase: HPKB_1096.
- Succinate <=> Fumarate. Quinone + Succinate <=> Hydroquinone + Fumarate (R02164, EC 1.3.5.1). Catalysed by succinate dehydrogenase flavoprotein subunit: HPKB_0200; succinate dehydrogenase iron-sulfur subunit: sdhB (HPKB_0199); succinate dehydrogenase subunit C: HPKB_0201.
- Fe-coproporphyrin III <=> Coproporphyrin III. Fe-coproporphyrin III + 2 H+ <=> Coproporphyrin III + Fe2+ (R11329, EC 4.99.1.9). Catalysed by protoporphyrin/coproporphyrin ferrochelatase: hemH.
- Aminofructose 6-phosphate <=> Iminoerythrose 4-phosphate. Aminofructose 6-phosphate + D-Ribose 5-phosphate <=> Iminoerythrose 4-phosphate + Sedoheptulose 7-phosphate (R06590, EC 2.2.1.1). Catalysed by transketolase: tktA.
- AMP <=> ADP. ATP + AMP <=> 2 ADP (R00127, EC 2.7.4.3). Catalysed by adenylate kinase: adk (HPKB_0726).
- IMP <=> Xanthosine 5'-phosphate. IMP + NAD+ + H2O <=> Xanthosine 5'-phosphate + NADH + H+ (R01130, EC 1.1.1.205). Catalysed by IMP dehydrogenase: HPKB_0517.
- Xanthosine 5'-phosphate <=> Xanthine. Xanthosine 5'-phosphate + Diphosphate <=> Xanthine + 5-Phospho-alpha-D-ribose 1-diphosphate (R02142, EC 2.4.2.22). Catalysed by xanthine phosphoribosyltransferase: gpt (HPKB_0613).
- Xanthosine 5'-phosphate <=> Xanthosine. Xanthosine 5'-phosphate + H2O <=> Xanthosine + Orthophosphate (R02719, EC 3.1.3.5). Catalysed by 5'/3'-nucleotidase: surE (HPKB_0898).
- Xanthosine <=> Xanthine. Xanthosine + Orthophosphate <=> Xanthine + alpha-D-Ribose 1-phosphate (R02297, EC 2.4.2.1). Catalysed by purine-nucleoside phosphorylase: HPKB_1108.
- L-Asparagine <=> L-Aspartate. L-Asparagine + H2O <=> L-Aspartate + Ammonia (R00485, EC 3.5.1.1). Catalysed by L-asparaginase: ansB (HPKB_0626).
- Ethanol <=> Acetaldehyde. Ethanol + NADP+ <=> Acetaldehyde + NADPH + H+ (R00746, EC 1.1.1.2). Catalysed by alcohol dehydrogenase (NADP+): adhA (HPKB_1034).
- L-Leucine <=> 4-Methyl-2-oxopentanoate. L-Leucine + 2-Oxoglutarate <=> 4-Methyl-2-oxopentanoate + L-Glutamate (R01090, EC 2.6.1.42). Catalysed by branched-chain amino acid aminotransferase: ilvE.
- beta-D-Glucose <=> beta-D-Glucose 6-phosphate. ATP + beta-D-Glucose <=> ADP + beta-D-Glucose 6-phosphate (R01600, EC 2.7.1.2). Catalysed by glucokinase: glk.
- Apo-[acyl-carrier protein] <=> Acyl-carrier protein. CoA + Apo-[acyl-carrier protein] <=> Adenosine 3',5'-bisphosphate + Acyl-carrier protein (R01625, EC 2.7.8.7). Catalysed by holo-[acyl-carrier protein] synthase: acpS (HPKB_0542).
- alpha-D-Glucose <=> alpha-D-Glucose 6-phosphate. ATP + alpha-D-Glucose <=> ADP + alpha-D-Glucose 6-phosphate (R01786, EC 2.7.1.2). Catalysed by glucokinase: glk.
- 5-Phosphoribosylamine <=> 5'-Phosphoribosylglycinamide. ATP + 5-Phosphoribosylamine + Glycine <=> ADP + Orthophosphate + 5'-Phosphoribosylglycinamide (R04144, EC 6.3.4.13). Catalysed by phosphoribosylamine---glycine ligase: HPKB_1154.
- 1-(5'-Phosphoribosyl)-5-amino-4-(N-succinocarboxamide)-imidazole <=> 1-(5'-Phosphoribosyl)-5-amino-4-imidazolecarboxamide. 1-(5'-Phosphoribosyl)-5-amino-4-(N-succinocarboxamide)-imidazole <=> Fumarate + 1-(5'-Phosphoribosyl)-5-amino-4-imidazolecarboxamide (R04559, EC 4.3.2.2). Catalysed by adenylosuccinate lyase: HPKB_1043.
- 2-Octaprenyl-6-methoxy-1,4-benzoquinone <=> 2-Octaprenyl-3-methyl-6-methoxy-1,4-benzoquinone. 2-Octaprenyl-6-methoxy-1,4-benzoquinone + S-Adenosyl-L-methionine <=> 2-Octaprenyl-3-methyl-6-methoxy-1,4-benzoquinone + S-Adenosyl-L-homocysteine (R04990). Catalysed by demethylmenaquinone methyltransferase / 2-methoxy-6-polyprenyl-1,4-benzoquinol methylase: ubiE.
- UDP-glucose <=> D-Glucose 1-phosphate. UTP + D-Glucose 1-phosphate <=> Diphosphate + UDP-glucose (R00289, EC 2.7.7.9). Catalysed by UTP--glucose-1-phosphate uridylyltransferase: HPKB_0698.

[Other genes on the map]
- HPKB_0590: carbon-nitrogen hydrolase [K12251; EC 3.5.1.53]

Name of this pathway: Biosynthesis of secondary metabolites - Helicobacter pylori 52
KEGG pathway hpz01110

[Modules complete in this genome]
- Cysteine biosynthesis, serine => cysteine (M00021)
- Shikimate pathway, phosphoenolpyruvate + erythrose-4P => chorismate (M00022)
- Tryptophan biosynthesis, chorismate => tryptophan (M00023)
- Threonine biosynthesis, aspartate => homoserine => threonine (M00018)
- Heme biosynthesis, plants and bacteria, glutamate => heme (M00121)
